One subsystem of Path2Models BMID000000142053, a genome-scale metabolic model of Edwardsiella tarda (strain FL6-60): 5 reactions and 5 genes.
The model assigns no subsystems; reactions are grouped by the KEGG pathway of their KEGG reaction, so a group may be only a fragment of its pathway. Arrows are two-way because the pipeline did not curate directions.

- acetate + L-cysteine zwitterion <=> O-acetyl-L-serine zwitterion + hydrogen sulfide in the intracellular. O3-acetyl-L-serine:hydrogen-sulfide 2-amino-2-carboxyethyltransferase (EC 2.5.1.47, 2.5.1.49, 2.5.1.65, 4.2.99.8), encoded by ETAF_1059.
- CoA + O-acetyl-L-serine zwitterion <=> acetyl-CoA(4-) + L-serine in the intracellular. acetyl-CoA:L-serine O-acetyltransferase (EC 2.3.1.30), encoded by ETAF_1770 or ETAF_3118.
- CoA + O-succinyl-L-homoserinate(1-) <=> L-homoserine zwitterion + succinyl-CoA(5-) in the intracellular. Succinyl-CoA:L-homoserine O-succinyltransferase (EC 2.3.1.46), encoded by ETAF_2878.
- H2O + 3'-phosphoadenosine-5'-phosphosulfate <=> adenosine 5'-phosphosulfate + phosphate in the intracellular. 3'-Phospho-5'-adenylyl sulfate 3'-phosphohydrolase (EC 3.1.3.7), encoded by ETAF_0328.
- H(+) + 3'-phosphoadenosine-5'-phosphosulfate + ADP <=> adenosine 5'-phosphosulfate + ATP in the intracellular. ATP:adenylylsulfate 3'-phosphotransferase (EC 2.7.1.25), encoded by ETAF_0328.

Genes: ETAF_1059, ETAF_1770, ETAF_3118, ETAF_2878, ETAF_0328

Subsystem: Sulfur metabolism